Peptidoglycan biosynthesis in Lactiplantibacillus plantarum
Subsystem of Lactobacillus plantarum strain MHO2.4 (Tjmoutinho/Lactobacillus), a genome-scale metabolic model of Lactiplantibacillus plantarum. It holds 7 reactions and 5 genes.
The model file names no subsystems; reactions are grouped by the subsystem or pathway that their identifiers have in BiGG, VMH, KEGG or MetaCyc, so a group may be only a fragment of its pathway.

1. UDP-N-acetylmuramoyl-L-alanyl-D-glutamate:L-lysine gamma-ligase (ADP-forming) (rxn02009_c), EC 6.3.2.7
   ATP + L-Lysine + UDP-N-acetylmuramoyl-L-alanyl-D-glutamate ⇌ ADP + Phosphate + H+ + UDP-N-acetylmuramoyl-L-alanyl-D-glutamyl-L-lysine  (cytosol)
   Genes: 1590_._336_._peg_._299

2. Undecaprenyl-diphosphate phosphohydrolase (rxn03901_c), EC 3.6.1.27
   H2O + Bactoprenyl diphosphate → Phosphate + 2 H+ + Undecaprenylphosphate  (cytosol)
   Genes: 1590_._336_._peg_._1533

3. UDPMurAc(oyl-L-Ala-D-gamma-Glu-L-Lys-D-Ala-D-Ala):undecaprenyl-phosphate phospho-N-acetylmuramoyl-pentapeptide-transferase (rxn03903_c), EC 2.7.8.13
   Undecaprenylphosphate + UDPMurAc(oyl-L-Ala-D-gamma-Glu-L-Lys-D-Ala-D-Ala) ⇌ UMP + MurAc(oyl-L-Ala-D-gamma-Glu-L-Lys-D-Ala-D-Ala)-diphospho- undecaprenol  (cytosol)
   Genes: 1590_._336_._peg_._2735

4. UDP-N-acetylmuramoyl-L-alanyl-gamma-D-glutamyl-meso-2,6-diaminopimeloyl-D-alanyl-D-alanine:undecaprenyl-phosphate phospho-N-acetylmuramoyl-pentapeptide-transferase (rxn03904_c), EC 2.7.8.13
   Undecaprenylphosphate + UDP-N-acetylmuramoyl-L-alanyl-D-glutamyl-6-carboxy-L-lysyl-D-alanyl- D-alanine ⇌ UMP + Undecaprenyl-diphospho-N-acetylmuramoyl-L-alanyl-D-glutamyl-meso-2-6-diaminopimeloyl-D-alanyl-D-alanine  (cytosol)
   Genes: 1590_._336_._peg_._2735

5. UDP-N-acetyl-D-glucosamine:undecaprenyl-diphospho-N-acetylmuramoyl-L-alanyl-gamma-D-glutamyl-meso-2,6-diaminopimeloyl-D-alanyl-D-alanine 4-beta-N-acetylglucosaminlytransferase (rxn03408_c), EC 2.4.1.227
   UDP-N-acetylglucosamine + Undecaprenyl-diphospho-N-acetylmuramoyl-L-alanyl-D-glutamyl-meso-2-6-diaminopimeloyl-D-alanyl-D-alanine ⇌ UDP + Undecaprenyl-diphospho-N-acetylmuramoyl--N-acetylglucosamine-L-ala-D-glu-meso-2-6-diaminopimeloyl-D-ala-D-ala  (cytosol)
   Genes: 1590_._336_._peg_._2737

6. UDP-N-acetyl-D-glucosamine:N-acetyl-alpha-D-muramyl(oyl-L-Ala-gamma-D-Glu-L-Lys-D-Ala-D-Ala)-diphosphoundecaprenol 4-beta-N-acetylglucosaminlytransferase (rxn03933_c), EC 2.4.1.227
   UDP-N-acetylglucosamine + MurAc(oyl-L-Ala-D-gamma-Glu-L-Lys-D-Ala-D-Ala)-diphospho- undecaprenol ⇌ UDP + Undecaprenyl-diphospho-N-acetylmuramoyl-(N-acetylglucosamine)-L-alanyl-gamma-D-glutamyl-L-lysyl-D-alanyl-D-alanine  (cytosol)
   Genes: 1590_._336_._peg_._2737

7. Undecaprenyl-diphospho-N-acetylmuramoyl-(N-acetylglucosamine)-L-alanyl-gamma-D-glutamyl-L-lysyl-D-alanyl-D-alanine:ammonia ligase (ADP-forming) (rxn03407_c), EC 6.3.5.-
   ATP + NH3 + Undecaprenyl-diphospho-N-acetylmuramoyl-(N-acetylglucosamine)-L-alanyl-gamma-D-glutamyl-L-lysyl-D-alanyl-D-alanine → ADP + Phosphate + H+ + Undecaprenyl-diphospho-N-acetylmuramoyl-(N-acetylglucosamine)-L-alanyl-D-isoglutaminyl-L-lysyl-D-alanyl-D-alanine  (cytosol)
   Genes: 1590_._336_._peg_._289